Lactobacillus plantarum strain RI-408 (Tjmoutinho/Lactobacillus): Aminobenzoate degradation
Organism: Lactiplantibacillus plantarum
3 reactions and 2 genes.
The model file names no subsystems; reactions are grouped by the subsystem or pathway that their identifiers have in BiGG, VMH, KEGG or MetaCyc, so a group may be only a fragment of its pathway.

1. Acylamide aminohydrolase, EC 3.5.1.4
   H2O + Benzamide => NH3 + Benzoate  (cytosol)
   Genes: 1590_._366_._peg_._370

2. rxn03721, EC 3.1.8.1
   H2O + DNTP <=> H+ + PNP + DETP  (cytosol)
   Genes: 1590_._366_._peg_._2842

3. rxn03837, EC 3.1.8.1
   H2O + Paraoxon <=> H+ + PNP + Diethylphosphoric acid  (cytosol)
   Genes: 1590_._366_._peg_._2842